A KEGG organism pathway
Organism: Corynebacterium ulcerans 809 (Prokaryotes > Bacteria > Actinomycetota > Corynebacterium)
Projected from a reference pathway through KEGG orthologs, so not all of it need apply to this organism.

[Reaction sequence 1]
Step 1: D-Fructose 6-phosphate => D-Glucosamine 6-phosphate. L-Glutamine + D-Fructose 6-phosphate <=> L-Glutamate + D-Glucosamine 6-phosphate (R00768, EC 2.6.1.16). Catalysed by glutamine---fructose-6-phosphate transaminase (isomerizing): glmS (CULC809_01592).
Step 2: D-Glucosamine 6-phosphate => alpha-D-Glucosamine 1-phosphate. alpha-D-Glucosamine 1-phosphate <=> D-Glucosamine 6-phosphate (R02060, EC 5.4.2.10). Catalysed by phosphoglucosamine mutase: mrsA (CULC809_00453).
Step 3: alpha-D-Glucosamine 1-phosphate => N-Acetyl-alpha-D-glucosamine 1-phosphate. Acetyl-CoA + alpha-D-Glucosamine 1-phosphate <=> CoA + N-Acetyl-alpha-D-glucosamine 1-phosphate (R05332, EC 2.3.1.157). Catalysed by bifunctional UDP-N-acetylglucosamine pyrophosphorylase / glucosamine-1-phosphate N-acetyltransferase: glmU (CULC809_00748).
Step 4: N-Acetyl-alpha-D-glucosamine 1-phosphate => UDP-N-acetyl-alpha-D-glucosamine. UTP + N-Acetyl-alpha-D-glucosamine 1-phosphate <=> Diphosphate + UDP-N-acetyl-alpha-D-glucosamine (R00416, EC 2.7.7.23). Catalysed by bifunctional UDP-N-acetylglucosamine pyrophosphorylase / glucosamine-1-phosphate N-acetyltransferase: glmU.
Step 5: UDP-N-acetyl-alpha-D-glucosamine => UDP-N-acetyl-3-(1-carboxyvinyl)-D-glucosamine. Phosphoenolpyruvate + UDP-N-acetyl-alpha-D-glucosamine <=> UDP-N-acetyl-3-(1-carboxyvinyl)-D-glucosamine + Orthophosphate (R00660, EC 2.5.1.7). Catalysed by UDP-N-acetylglucosamine 1-carboxyvinyltransferase: murA (CULC809_01768).
Step 6: UDP-N-acetyl-3-(1-carboxyvinyl)-D-glucosamine => UDP-N-acetylmuramate. UDP-N-acetylmuramate + NAD+ <=> UDP-N-acetyl-3-(1-carboxyvinyl)-D-glucosamine + NADH + H+ (R03191, EC 1.3.1.98). Catalysed by UDP-N-acetylmuramate dehydrogenase: murB (CULC809_00298). Alternatively: UDP-N-acetylmuramate + NADP+ <=> UDP-N-acetyl-3-(1-carboxyvinyl)-D-glucosamine + NADPH + H+ (R03192, EC 1.3.1.98). Catalysed by UDP-N-acetylmuramate dehydrogenase: murB.

[Reaction sequence 2]
Step 1: alpha-D-Glucose => alpha-D-Glucose 6-phosphate. ATP + alpha-D-Glucose <=> ADP + alpha-D-Glucose 6-phosphate (R01786, EC 2.7.1.2). Catalysed by glucokinase: glk (CULC809_01519), nagK (CULC809_02143). Alternatively: Polyphosphate + alpha-D-Glucose <=> Polyphosphate + alpha-D-Glucose 6-phosphate (R02189, EC 2.7.1.63). Catalysed by polyphosphate glucokinase: ppgK (CULC809_01303).
Step 2: alpha-D-Glucose 6-phosphate => D-Glucose 1-phosphate. D-Glucose 1-phosphate <=> alpha-D-Glucose 6-phosphate (R00959, EC 5.4.2.2). Catalysed by phosphoglucomutase: pgm (CULC809_01760).
Step 3: D-Glucose 1-phosphate => UDP-glucose. UTP + D-Glucose 1-phosphate <=> Diphosphate + UDP-glucose (R00289, EC 2.7.7.9). Catalysed by UTP--glucose-1-phosphate uridylyltransferase: galU (CULC809_00711).

[Reaction sequence 3]
Step 1: D-Glucose 1-phosphate => dTDP-glucose. dTTP + D-Glucose 1-phosphate <=> Diphosphate + dTDP-glucose (R02328, EC 2.7.7.24). Catalysed by glucose-1-phosphate thymidylyltransferase: CULC809_00276.
Step 2: dTDP-glucose => dTDP-4-oxo-6-deoxy-D-glucose. dTDP-glucose <=> dTDP-4-oxo-6-deoxy-D-glucose + H2O (R06513, EC 4.2.1.46). Catalysed by dTDP-glucose 4,6-dehydratase: rmlB (CULC809_00278).
Step 3: dTDP-4-oxo-6-deoxy-D-glucose <=> dTDP-4-dehydro-beta-L-rhamnose (R06514, EC 5.1.3.13). Catalysed by dTDP-4-dehydrorhamnose 3,5-epimerase/reductase: rmlC (CULC809_00277).
Step 4: dTDP-4-dehydro-beta-L-rhamnose => dTDP-L-rhamnose. dTDP-L-rhamnose + NADP+ <=> dTDP-4-dehydro-beta-L-rhamnose + NADPH + H+ (R02777, EC 1.1.1.133). Catalysed by dTDP-4-dehydrorhamnose 3,5-epimerase/reductase: rmlC.

[Reaction sequence 4]
Step 1: D-Fructose 6-phosphate <=> D-Mannose 6-phosphate. D-Mannose 6-phosphate <=> D-Fructose 6-phosphate (R00772, EC 5.3.1.8). Catalysed by mannose-6-phosphate isomerase: manA (CULC809_00561).
Step 2: D-Mannose 6-phosphate <=> D-Mannose 1-phosphate (R01818, EC 5.4.2.8). Catalysed by phosphomannomutase: pmmC (CULC809_00215), pmmB (CULC809_00519), pmmA (CULC809_00559).
Step 3: D-Mannose 1-phosphate => GDP-mannose. GTP + D-Mannose 1-phosphate <=> Diphosphate + GDP-mannose (R00885, EC 2.7.7.13). Catalysed by mannose-1-phosphate guanylyltransferase: manC (CULC809_00555).

[Reaction sequence 5]
Step 1: alpha-D-Galactose => alpha-D-Galactose 1-phosphate. ATP + alpha-D-Galactose <=> ADP + alpha-D-Galactose 1-phosphate (R01092, EC 2.7.1.6). Catalysed by galactokinase: galK1 (CULC809_00856), galK2 (CULC809_01571).
Step 2: alpha-D-Galactose 1-phosphate => UDP-alpha-D-galactose. UDP-glucose + alpha-D-Galactose 1-phosphate <=> D-Glucose 1-phosphate + UDP-alpha-D-galactose (R00955, EC 2.7.7.12). Catalysed by UDPglucose--hexose-1-phosphate uridylyltransferase: galT (CULC809_00855).

[Reaction sequence 6]
Step 1: UDP-glucose <=> UDP-alpha-D-galactose (R00291, EC 5.1.3.2). Catalysed by UDP-glucose 4-epimerase: galE (CULC809_01313).
Step 2: UDP-alpha-D-galactose <=> UDP-alpha-D-galactofuranose (R00505, EC 5.4.99.9). Catalysed by UDP-galactopyranose mutase: glf (CULC809_02049).

[Further reactions]
- UDP-glucose => UDP-glucuronate. UDP-glucose + H2O + 2 NAD+ <=> UDP-glucuronate + 2 NADH + 2 H+ (R00286, EC 1.1.1.22). Catalysed by UDPglucose 6-dehydrogenase: udgA (CULC809_02008).
- D-Glucose 1-phosphate => ADP-glucose. ATP + D-Glucose 1-phosphate <=> Diphosphate + ADP-glucose (R00948, EC 2.7.7.27). Catalysed by glucose-1-phosphate adenylyltransferase: glgC (CULC809_00835).
- alpha-D-Glucose 6-phosphate <=> D-Fructose 6-phosphate (R13199, EC 5.3.1.9). Catalysed by glucose-6-phosphate isomerase: pgi (CULC809_00682).
- UDP-L-arabinose <=> UDP-L-arabinofuranose (R09009, EC 5.4.99.9). Catalysed by UDP-galactopyranose mutase: glf.

The pathway described above: Biosynthesis of nucleotide sugars - Corynebacterium ulcerans 809
KEGG pathway cuc01250
Class: Pathway map

[Modules complete in this genome]
- UDP-Glc biosynthesis, Glc => UDP-Glc (M00549)
- UDP-Gal biosynthesis, Gal => UDP-Gal (M00554)
- dTDP-L-Rha biosynthesis, Glc-1P => dTDP-L-Rha (M00793)
- UDP-GlcNAc biosynthesis, prokaryotes, Fru-6P => UDP-GlcNAc (M00909)
- UDP-MurNAc biosynthesis, Fru-6P => UDP-MurNAc (M00995)
- UDP-Galf biosynthesis, UDP-Glc => UDP-Galf (M01004)
- GDP-Man biosynthesis, Fru-6P => GDP-Man (M01000)
